Pathway: Chloroalkane and chloroalkene degradation - Acinetobacter baumannii AB307-0294
KEGG pathway abb00625
Organism: Acinetobacter baumannii AB307-0294 (Prokaryotes > Bacteria > other Gammaproteobacteria > Acinetobacter)
Genes are placed on KEGG's reference pathway by orthology. The organism may not use every step.
Class: Metabolism > Xenobiotics biodegradation and metabolism

Reactions:
- trans-3-Chloro-2-propene-1-ol => trans-3-Chloroallyl aldehyde. trans-3-Chloro-2-propene-1-ol + NAD+ <=> trans-3-Chloroallyl aldehyde + NADH + H+ (R05233, EC 1.1.1.1). Catalysed by S-(hydroxymethyl)glutathione dehydrogenase / alcohol dehydrogenase: frmA (ABBFA_01698); alcohol dehydrogenase: dhaT_2 (ABBFA_01347).
- cis-3-Chloro-2-propene-1-ol => cis-3-Chloroallyl aldehyde. cis-3-Chloro-2-propene-1-ol + NAD+ <=> cis-3-Chloroallyl aldehyde + NADH + H+ (R05234, EC 1.1.1.1). Catalysed by S-(hydroxymethyl)glutathione dehydrogenase / alcohol dehydrogenase: frmA; alcohol dehydrogenase: dhaT_2.
